# Cardiolipin Biosynthesis CL(22:5(4Z,7Z,10Z,13Z,16Z)/14:0/16:0/22:5(4Z,7Z,10Z,13Z,16Z)) (SMP0229569)

Organism: Homo sapiens
Category: Metabolite Pathway / Metabolic

## Description
Cardiolipin (CL) is an important component of the inner mitochondrial membrane where it constitutes about 20% of the total lipid composition. It is essential for the optimal function of numerous enzymes that are involved in mitochondrial energy metabolism (Wikipedia). Cardiolipin biosynthesis occurs mainly in the mitochondria, but there also exists an alternative synthesis route for CDP-diacylglycerol that takes place in the endoplasmic reticulum. This second route may supplement this pathway. All membrane-localized enzymes are coloured dark green in the image. First, dihydroxyacetone phosphate (or glycerone phosphate) from glycolysis is used by the cytosolic enzyme glycerol-3-phosphate dehydrogenase [NAD(+)] to synthesize sn-glycerol 3-phosphate. Second, the mitochondrial outer membrane enzyme glycerol-3-phosphate acyltransferase esterifies an acyl-group to the sn-1 position of sn-glycerol 3-phosphate to form 1-acyl-sn-glycerol 3-phosphate (lysophosphatidic acid or LPA). Third, the enzyme 1-acyl-sn-glycerol-3-phosphate acyltransferase converts LPA into phosphatidic acid (PA or 1,2-diacyl-sn-glycerol 3-phosphate) by esterifying an acyl-group to the sn-2 position of the glycerol backbone. PA is then transferred to the inner mitochondrial membrane to continue cardiolipin synthesis. Fourth, magnesium-dependent phosphatidate cytidylyltransferase catalyzes the conversion of PA into CDP-diacylglycerol. Fifth, CDP-diacylglycerol--glycerol-3-phosphate 3-phosphatidyltransferase synthesizes phosphatidylglycerophosphate (PGP). Sixth, phosphatidylglycerophosphatase and protein-tyrosine phosphatase dephosphorylates PGP to form phosphatidylglycerol (PG). Last, cardiolipin synthase catalyzes the synthesis of cardiolipin by transferring a phosphatidyl group from a second CDP-diacylglycerol to PG. It requires a divalent metal cation cofactor.

## Reactions among these elements
1. Dihydroxyacetone phosphate + NADH => Glycerol 3-phosphate + NAD; catalyst: Glycerol-3-phosphate dehydrogenase [NAD(+)], cytoplasmic (GPD1)
2. Osbondoyl-CoA + Glycerol 3-phosphate => Coenzyme A + LysoPA(22:5(4Z,7Z,10Z,13Z,16Z)/0:0); catalyst: Glycerol-3-phosphate acyltransferase (GPAM)

## Proteins
Glycerol-3-phosphate dehydrogenase [NAD(+)], cytoplasmic (GPD1, P21695); 1-Acyl-sn-glycerol-3-phosphate acyltransferase epsilon (AGPAT5, Q9NUQ2); Phosphatidate cytidylyltransferase 2 (CDS2, O95674); CDP-diacylglycerol--glycerol-3-phosphate 3-phosphatidyltransferase, mitochondrial (PGS1, Q32NB8); Phosphatidylglycerophosphatase and protein-tyrosine phosphatase 1 (PTPMT1, Q8WUK0); Cardiolipin synthase (CRLS1, Q9UJA2); Glycerol-3-phosphate acyltransferase

## Genes in the diagram
GPAM

## Metabolites
CDP-DG(16:0/22:5(4Z,7Z,10Z,13Z,16Z)); Coenzyme A; Cytidine monophosphate; Cytidine triphosphate; Dihydroxyacetone phosphate; Glycerol 3-phosphate; Hydrogen Ion; LysoPA(22:5(4Z,7Z,10Z,13Z,16Z)/0:0); NAD; NADH; Osbondoyl-CoA; PA(22:5(4Z,7Z,10Z,13Z,16Z)/14:0); PG(16:0/16:0); Phosphate; Pyrophosphate; Tetradecanoyl-CoA ; Water

## References
PMID 16678169, PMID 21173190, PMID 22409430, PMID 16460752, PMID 24549054, PMID 7772607, PMID 14702039, PMID 17974005